Exchange and demand reactions in an organism or community that the file does not name (part 3 of 7)
Subsystem of modelKMX_Amylase (edkerk/pcSecYeastSpecies), a genome-scale metabolic model of an organism or community that the file does not name. It holds 10906 reactions.

Boundary reactions, cytoplasm, leaves the system: r 1316 1 fwd complex; r 1316 1 rvs complex; r 1316 2 fwd complex; r 1316 2 rvs complex; r 1317 1 fwd complex; r 1317 1 rvs complex; r 1317 2 fwd complex; r 1317 2 rvs complex; r 1318 1 complex; r 1318 10 complex; r 1318 11 complex; r 1318 12 complex; r 1318 13 complex; r 1318 14 complex; r 1318 15 complex; r 1318 16 complex; r 1318 17 complex; r 1318 18 complex; r 1318 19 complex; r 1318 2 complex; r 1318 20 complex; r 1318 21 complex; r 1318 22 complex; r 1318 23 complex; r 1318 24 complex; r 1318 25 complex; r 1318 26 complex; r 1318 27 complex; r 1318 28 complex; r 1318 29 complex; r 1318 3 complex; r 1318 4 complex; r 1318 5 complex; r 1318 6 complex; r 1318 7 complex; r 1318 8 complex; r 1318 9 complex; r 1319 10 fwd complex; r 1319 10 rvs complex; r 1319 11 fwd complex; r 1319 11 rvs complex; r 1319 12 fwd complex; r 1319 12 rvs complex; r 1319 13 fwd complex; r 1319 13 rvs complex; r 1319 14 fwd complex; r 1319 14 rvs complex; r 1319 15 fwd complex; r 1319 15 rvs complex; r 1319 16 fwd complex; r 1319 16 rvs complex; r 1319 17 fwd complex; r 1319 17 rvs complex; r 1319 18 fwd complex; r 1319 18 rvs complex; r 1319 19 fwd complex; r 1319 19 rvs complex; r 1319 1 fwd complex; r 1319 1 rvs complex; r 1319 20 fwd complex; r 1319 20 rvs complex; r 1319 21 fwd complex; r 1319 21 rvs complex; r 1319 22 fwd complex; r 1319 22 rvs complex; r 1319 23 fwd complex; r 1319 23 rvs complex; r 1319 24 fwd complex; r 1319 24 rvs complex; r 1319 25 fwd complex; r 1319 25 rvs complex; r 1319 26 fwd complex; r 1319 26 rvs complex; r 1319 27 fwd complex; r 1319 27 rvs complex; r 1319 28 fwd complex; r 1319 28 rvs complex; r 1319 29 fwd complex; r 1319 29 rvs complex; r 1319 2 fwd complex; r 1319 2 rvs complex; r 1319 3 fwd complex; r 1319 3 rvs complex; r 1319 4 fwd complex; r 1319 4 rvs complex; r 1319 5 fwd complex; r 1319 5 rvs complex; r 1319 6 fwd complex; r 1319 6 rvs complex; r 1319 7 fwd complex; r 1319 7 rvs complex; r 1319 8 fwd complex; r 1319 8 rvs complex; r 1319 9 fwd complex; r 1319 9 rvs complex; r 1320 1 complex; r 1320 2 complex; r 1320 3 complex; r 1320 4 complex; r 1320 5 complex; r 1320 6 complex; r 1321 10 fwd complex; r 1321 10 rvs complex; r 1321 11 fwd complex; r 1321 11 rvs complex; r 1321 12 fwd complex; r 1321 12 rvs complex; r 1321 13 fwd complex; r 1321 13 rvs complex; r 1321 14 fwd complex; r 1321 14 rvs complex; r 1321 15 fwd complex; r 1321 15 rvs complex; r 1321 16 fwd complex; r 1321 16 rvs complex; r 1321 17 fwd complex; r 1321 17 rvs complex; r 1321 18 fwd complex; r 1321 18 rvs complex; r 1321 19 fwd complex; r 1321 19 rvs complex; r 1321 1 fwd complex; r 1321 1 rvs complex; r 1321 20 fwd complex; r 1321 20 rvs complex; r 1321 21 fwd complex; r 1321 21 rvs complex; r 1321 22 fwd complex; r 1321 22 rvs complex; r 1321 23 fwd complex; r 1321 23 rvs complex; r 1321 24 fwd complex; r 1321 24 rvs complex; r 1321 25 fwd complex; r 1321 25 rvs complex; r 1321 2 fwd complex; r 1321 2 rvs complex; r 1321 3 fwd complex; r 1321 3 rvs complex; r 1321 4 fwd complex; r 1321 4 rvs complex; r 1321 5 fwd complex; r 1321 5 rvs complex; r 1321 6 fwd complex; r 1321 6 rvs complex; r 1321 7 fwd complex; r 1321 7 rvs complex; r 1321 8 fwd complex; r 1321 8 rvs complex; r 1321 9 fwd complex.

Boundary reactions, cytoplasm, leaves the system: r 1321 9 rvs complex; r 1322 1 complex; r 1322 10 complex; r 1322 11 complex; r 1322 12 complex; r 1322 13 complex; r 1322 14 complex; r 1322 15 complex; r 1322 2 complex; r 1322 3 complex; r 1322 4 complex; r 1322 5 complex; r 1322 6 complex; r 1322 7 complex; r 1322 8 complex; r 1322 9 complex; r 1323 10 fwd complex; r 1323 10 rvs complex; r 1323 11 fwd complex; r 1323 11 rvs complex; r 1323 12 fwd complex; r 1323 12 rvs complex; r 1323 13 fwd complex; r 1323 13 rvs complex; r 1323 14 fwd complex; r 1323 14 rvs complex; r 1323 15 fwd complex; r 1323 15 rvs complex; r 1323 16 fwd complex; r 1323 16 rvs complex; r 1323 17 fwd complex; r 1323 17 rvs complex; r 1323 18 fwd complex; r 1323 18 rvs complex; r 1323 19 fwd complex; r 1323 19 rvs complex; r 1323 1 fwd complex; r 1323 1 rvs complex; r 1323 20 fwd complex; r 1323 20 rvs complex; r 1323 21 fwd complex; r 1323 21 rvs complex; r 1323 22 fwd complex; r 1323 22 rvs complex; r 1323 23 fwd complex; r 1323 23 rvs complex; r 1323 24 fwd complex; r 1323 24 rvs complex; r 1323 25 fwd complex; r 1323 25 rvs complex; r 1323 2 fwd complex; r 1323 2 rvs complex; r 1323 3 fwd complex; r 1323 3 rvs complex; r 1323 4 fwd complex; r 1323 4 rvs complex; r 1323 5 fwd complex; r 1323 5 rvs complex; r 1323 6 fwd complex; r 1323 6 rvs complex; r 1323 7 fwd complex; r 1323 7 rvs complex; r 1323 8 fwd complex; r 1323 8 rvs complex; r 1323 9 fwd complex; r 1323 9 rvs complex; r 1324 10 fwd complex; r 1324 10 rvs complex; r 1324 11 fwd complex; r 1324 11 rvs complex; r 1324 12 fwd complex; r 1324 12 rvs complex; r 1324 13 fwd complex; r 1324 13 rvs complex; r 1324 14 fwd complex; r 1324 14 rvs complex; r 1324 15 fwd complex; r 1324 15 rvs complex; r 1324 16 fwd complex; r 1324 16 rvs complex; r 1324 17 fwd complex; r 1324 17 rvs complex; r 1324 18 fwd complex; r 1324 18 rvs complex; r 1324 19 fwd complex; r 1324 19 rvs complex; r 1324 1 fwd complex; r 1324 1 rvs complex; r 1324 20 fwd complex; r 1324 20 rvs complex; r 1324 21 fwd complex; r 1324 21 rvs complex; r 1324 22 fwd complex; r 1324 22 rvs complex; r 1324 23 fwd complex; r 1324 23 rvs complex; r 1324 24 fwd complex; r 1324 24 rvs complex; r 1324 25 fwd complex; r 1324 25 rvs complex; r 1324 2 fwd complex; r 1324 2 rvs complex; r 1324 3 fwd complex; r 1324 3 rvs complex; r 1324 4 fwd complex; r 1324 4 rvs complex; r 1324 5 fwd complex; r 1324 5 rvs complex; r 1324 6 fwd complex; r 1324 6 rvs complex; r 1324 7 fwd complex; r 1324 7 rvs complex; r 1324 8 fwd complex; r 1324 8 rvs complex; r 1324 9 fwd complex; r 1324 9 rvs complex; r 1325 complex; r 1326 10 fwd complex; r 1326 10 rvs complex; r 1326 11 fwd complex; r 1326 11 rvs complex; r 1326 12 fwd complex; r 1326 12 rvs complex; r 1326 13 fwd complex; r 1326 13 rvs complex; r 1326 14 fwd complex; r 1326 14 rvs complex; r 1326 15 fwd complex; r 1326 15 rvs complex; r 1326 1 fwd complex; r 1326 1 rvs complex; r 1326 2 fwd complex; r 1326 2 rvs complex; r 1326 3 fwd complex; r 1326 3 rvs complex; r 1326 4 fwd complex; r 1326 4 rvs complex; r 1326 5 fwd complex; r 1326 5 rvs complex; r 1326 6 fwd complex; r 1326 6 rvs complex; r 1326 7 fwd complex; r 1326 7 rvs complex; r 1326 8 fwd complex; r 1326 8 rvs complex; r 1326 9 fwd complex; r 1326 9 rvs complex; r 1327 1 complex; r 1327 10 complex; r 1327 11 complex.

Boundary reactions, cytoplasm, leaves the system: r 1327 12 complex; r 1327 13 complex; r 1327 14 complex; r 1327 15 complex; r 1327 16 complex; r 1327 17 complex; r 1327 18 complex; r 1327 19 complex; r 1327 2 complex; r 1327 20 complex; r 1327 21 complex; r 1327 22 complex; r 1327 23 complex; r 1327 24 complex; r 1327 25 complex; r 1327 26 complex; r 1327 27 complex; r 1327 28 complex; r 1327 29 complex; r 1327 3 complex; r 1327 4 complex; r 1327 5 complex; r 1327 6 complex; r 1327 7 complex; r 1327 8 complex; r 1327 9 complex; r 1328 complex; r 1329 1 complex; r 1329 2 complex; r 1329 3 complex; r 1329 4 complex; r 1329 5 complex; r 1329 6 complex; r 1330 1 complex; r 1330 10 complex; r 1330 11 complex; r 1330 12 complex; r 1330 13 complex; r 1330 14 complex; r 1330 15 complex; r 1330 16 complex; r 1330 17 complex; r 1330 18 complex; r 1330 19 complex; r 1330 2 complex; r 1330 20 complex; r 1330 21 complex; r 1330 22 complex; r 1330 23 complex; r 1330 24 complex; r 1330 25 complex; r 1330 26 complex; r 1330 27 complex; r 1330 28 complex; r 1330 29 complex; r 1330 3 complex; r 1330 4 complex; r 1330 5 complex; r 1330 6 complex; r 1330 7 complex; r 1330 8 complex; r 1330 9 complex; r 1331 10 fwd complex; r 1331 10 rvs complex; r 1331 11 fwd complex; r 1331 11 rvs complex; r 1331 12 fwd complex; r 1331 12 rvs complex; r 1331 13 fwd complex; r 1331 13 rvs complex; r 1331 14 fwd complex; r 1331 14 rvs complex; r 1331 15 fwd complex; r 1331 15 rvs complex; r 1331 16 fwd complex; r 1331 16 rvs complex; r 1331 17 fwd complex; r 1331 17 rvs complex; r 1331 18 fwd complex; r 1331 18 rvs complex; r 1331 19 fwd complex; r 1331 19 rvs complex; r 1331 1 fwd complex; r 1331 1 rvs complex; r 1331 20 fwd complex; r 1331 20 rvs complex; r 1331 21 fwd complex; r 1331 21 rvs complex; r 1331 22 fwd complex; r 1331 22 rvs complex; r 1331 23 fwd complex; r 1331 23 rvs complex; r 1331 24 fwd complex; r 1331 24 rvs complex; r 1331 25 fwd complex; r 1331 25 rvs complex; r 1331 2 fwd complex; r 1331 2 rvs complex; r 1331 3 fwd complex; r 1331 3 rvs complex; r 1331 4 fwd complex; r 1331 4 rvs complex; r 1331 5 fwd complex; r 1331 5 rvs complex; r 1331 6 fwd complex; r 1331 6 rvs complex; r 1331 7 fwd complex; r 1331 7 rvs complex; r 1331 8 fwd complex; r 1331 8 rvs complex; r 1331 9 fwd complex; r 1331 9 rvs complex; r 1332 1 complex; r 1332 10 complex; r 1332 11 complex; r 1332 12 complex; r 1332 13 complex; r 1332 14 complex; r 1332 15 complex; r 1332 16 complex; r 1332 17 complex; r 1332 18 complex; r 1332 19 complex; r 1332 2 complex; r 1332 20 complex; r 1332 21 complex; r 1332 22 complex; r 1332 23 complex; r 1332 24 complex; r 1332 3 complex; r 1332 4 complex; r 1332 5 complex; r 1332 6 complex; r 1332 7 complex; r 1332 8 complex; r 1332 9 complex; r 1333 1 complex; r 1333 2 complex; r 1334 10 fwd complex; r 1334 10 rvs complex; r 1334 11 fwd complex; r 1334 11 rvs complex; r 1334 12 fwd complex; r 1334 12 rvs complex; r 1334 13 fwd complex; r 1334 13 rvs complex; r 1334 14 fwd complex; r 1334 14 rvs complex; r 1334 15 fwd complex; r 1334 15 rvs complex.

Boundary reactions, cytoplasm, leaves the system: r 1334 16 fwd complex; r 1334 16 rvs complex; r 1334 17 fwd complex; r 1334 17 rvs complex; r 1334 18 fwd complex; r 1334 18 rvs complex; r 1334 19 fwd complex; r 1334 19 rvs complex; r 1334 1 fwd complex; r 1334 1 rvs complex; r 1334 20 fwd complex; r 1334 20 rvs complex; r 1334 21 fwd complex; r 1334 21 rvs complex; r 1334 22 fwd complex; r 1334 22 rvs complex; r 1334 23 fwd complex; r 1334 23 rvs complex; r 1334 24 fwd complex; r 1334 24 rvs complex; r 1334 25 fwd complex; r 1334 25 rvs complex; r 1334 2 fwd complex; r 1334 2 rvs complex; r 1334 3 fwd complex; r 1334 3 rvs complex; r 1334 4 fwd complex; r 1334 4 rvs complex; r 1334 5 fwd complex; r 1334 5 rvs complex; r 1334 6 fwd complex; r 1334 6 rvs complex; r 1334 7 fwd complex; r 1334 7 rvs complex; r 1334 8 fwd complex; r 1334 8 rvs complex; r 1334 9 fwd complex; r 1334 9 rvs complex; r 1335 10 fwd complex; r 1335 10 rvs complex; r 1335 11 fwd complex; r 1335 11 rvs complex; r 1335 12 fwd complex; r 1335 12 rvs complex; r 1335 13 fwd complex; r 1335 13 rvs complex; r 1335 14 fwd complex; r 1335 14 rvs complex; r 1335 15 fwd complex; r 1335 15 rvs complex; r 1335 16 fwd complex; r 1335 16 rvs complex; r 1335 17 fwd complex; r 1335 17 rvs complex; r 1335 18 fwd complex; r 1335 18 rvs complex; r 1335 19 fwd complex; r 1335 19 rvs complex; r 1335 1 fwd complex; r 1335 1 rvs complex; r 1335 20 fwd complex; r 1335 20 rvs complex; r 1335 21 fwd complex; r 1335 21 rvs complex; r 1335 22 fwd complex; r 1335 22 rvs complex; r 1335 23 fwd complex; r 1335 23 rvs complex; r 1335 24 fwd complex; r 1335 24 rvs complex; r 1335 25 fwd complex; r 1335 25 rvs complex; r 1335 2 fwd complex; r 1335 2 rvs complex; r 1335 3 fwd complex; r 1335 3 rvs complex; r 1335 4 fwd complex; r 1335 4 rvs complex; r 1335 5 fwd complex; r 1335 5 rvs complex; r 1335 6 fwd complex; r 1335 6 rvs complex; r 1335 7 fwd complex; r 1335 7 rvs complex; r 1335 8 fwd complex; r 1335 8 rvs complex; r 1335 9 fwd complex; r 1335 9 rvs complex; r 1336 10 fwd complex; r 1336 10 rvs complex; r 1336 11 fwd complex; r 1336 11 rvs complex; r 1336 12 fwd complex; r 1336 12 rvs complex; r 1336 13 fwd complex; r 1336 13 rvs complex; r 1336 14 fwd complex; r 1336 14 rvs complex; r 1336 15 fwd complex; r 1336 15 rvs complex; r 1336 16 fwd complex; r 1336 16 rvs complex; r 1336 17 fwd complex; r 1336 17 rvs complex; r 1336 18 fwd complex; r 1336 18 rvs complex; r 1336 19 fwd complex; r 1336 19 rvs complex; r 1336 1 fwd complex; r 1336 1 rvs complex; r 1336 20 fwd complex; r 1336 20 rvs complex; r 1336 21 fwd complex; r 1336 21 rvs complex; r 1336 22 fwd complex; r 1336 22 rvs complex; r 1336 23 fwd complex; r 1336 23 rvs complex; r 1336 24 fwd complex; r 1336 24 rvs complex; r 1336 25 fwd complex; r 1336 25 rvs complex; r 1336 2 fwd complex; r 1336 2 rvs complex; r 1336 3 fwd complex; r 1336 3 rvs complex; r 1336 4 fwd complex; r 1336 4 rvs complex; r 1336 5 fwd complex; r 1336 5 rvs complex; r 1336 6 fwd complex; r 1336 6 rvs complex; r 1336 7 fwd complex; r 1336 7 rvs complex; r 1336 8 fwd complex; r 1336 8 rvs complex; r 1336 9 fwd complex; r 1336 9 rvs complex; r 1337 10 fwd complex; r 1337 10 rvs complex; r 1337 11 fwd complex; r 1337 11 rvs complex; r 1337 12 fwd complex; r 1337 12 rvs complex; r 1337 13 fwd complex; r 1337 13 rvs complex; r 1337 14 fwd complex; r 1337 14 rvs complex; r 1337 15 fwd complex; r 1337 15 rvs complex.

Boundary reactions, cytoplasm, leaves the system: r 1337 16 fwd complex; r 1337 16 rvs complex; r 1337 17 fwd complex; r 1337 17 rvs complex; r 1337 18 fwd complex; r 1337 18 rvs complex; r 1337 19 fwd complex; r 1337 19 rvs complex; r 1337 1 fwd complex; r 1337 1 rvs complex; r 1337 20 fwd complex; r 1337 20 rvs complex; r 1337 21 fwd complex; r 1337 21 rvs complex; r 1337 22 fwd complex; r 1337 22 rvs complex; r 1337 23 fwd complex; r 1337 23 rvs complex; r 1337 24 fwd complex; r 1337 24 rvs complex; r 1337 25 fwd complex; r 1337 25 rvs complex; r 1337 2 fwd complex; r 1337 2 rvs complex; r 1337 3 fwd complex; r 1337 3 rvs complex; r 1337 4 fwd complex; r 1337 4 rvs complex; r 1337 5 fwd complex; r 1337 5 rvs complex; r 1337 6 fwd complex; r 1337 6 rvs complex; r 1337 7 fwd complex; r 1337 7 rvs complex; r 1337 8 fwd complex; r 1337 8 rvs complex; r 1337 9 fwd complex; r 1337 9 rvs complex; r 1338 10 fwd complex; r 1338 10 rvs complex; r 1338 11 fwd complex; r 1338 11 rvs complex; r 1338 12 fwd complex; r 1338 12 rvs complex; r 1338 13 fwd complex; r 1338 13 rvs complex; r 1338 14 fwd complex; r 1338 14 rvs complex; r 1338 15 fwd complex; r 1338 15 rvs complex; r 1338 16 fwd complex; r 1338 16 rvs complex; r 1338 17 fwd complex; r 1338 17 rvs complex; r 1338 18 fwd complex; r 1338 18 rvs complex; r 1338 19 fwd complex; r 1338 19 rvs complex; r 1338 1 fwd complex; r 1338 1 rvs complex; r 1338 20 fwd complex; r 1338 20 rvs complex; r 1338 21 fwd complex; r 1338 21 rvs complex; r 1338 22 fwd complex; r 1338 22 rvs complex; r 1338 23 fwd complex; r 1338 23 rvs complex; r 1338 24 fwd complex; r 1338 24 rvs complex; r 1338 25 fwd complex; r 1338 25 rvs complex; r 1338 2 fwd complex; r 1338 2 rvs complex; r 1338 3 fwd complex; r 1338 3 rvs complex; r 1338 4 fwd complex; r 1338 4 rvs complex; r 1338 5 fwd complex; r 1338 5 rvs complex; r 1338 6 fwd complex; r 1338 6 rvs complex; r 1338 7 fwd complex; r 1338 7 rvs complex; r 1338 8 fwd complex; r 1338 8 rvs complex; r 1338 9 fwd complex; r 1338 9 rvs complex; r 1339 10 fwd complex; r 1339 10 rvs complex; r 1339 11 fwd complex; r 1339 11 rvs complex; r 1339 12 fwd complex; r 1339 12 rvs complex; r 1339 13 fwd complex; r 1339 13 rvs complex; r 1339 14 fwd complex; r 1339 14 rvs complex; r 1339 15 fwd complex; r 1339 15 rvs complex; r 1339 16 fwd complex; r 1339 16 rvs complex; r 1339 17 fwd complex; r 1339 17 rvs complex; r 1339 18 fwd complex; r 1339 18 rvs complex; r 1339 19 fwd complex; r 1339 19 rvs complex; r 1339 1 fwd complex; r 1339 1 rvs complex; r 1339 20 fwd complex; r 1339 20 rvs complex; r 1339 21 fwd complex; r 1339 21 rvs complex; r 1339 22 fwd complex; r 1339 22 rvs complex; r 1339 23 fwd complex; r 1339 23 rvs complex; r 1339 24 fwd complex; r 1339 24 rvs complex; r 1339 25 fwd complex; r 1339 25 rvs complex; r 1339 2 fwd complex; r 1339 2 rvs complex; r 1339 3 fwd complex; r 1339 3 rvs complex; r 1339 4 fwd complex; r 1339 4 rvs complex; r 1339 5 fwd complex; r 1339 5 rvs complex; r 1339 6 fwd complex; r 1339 6 rvs complex; r 1339 7 fwd complex; r 1339 7 rvs complex; r 1339 8 fwd complex; r 1339 8 rvs complex; r 1339 9 fwd complex; r 1339 9 rvs complex; r 1340 1 complex; r 1340 10 complex; r 1340 11 complex; r 1340 12 complex; r 1340 13 complex; r 1340 14 complex; r 1340 15 complex; r 1340 16 complex; r 1340 2 complex; r 1340 3 complex; r 1340 4 complex; r 1340 5 complex.

Boundary reactions, cytoplasm, leaves the system: r 1340 6 complex; r 1340 7 complex; r 1340 8 complex; r 1340 9 complex; r 1341 1 fwd complex; r 1341 1 rvs complex; r 1341 2 fwd complex; r 1341 2 rvs complex; r 1342 1 complex; r 1342 10 complex; r 1342 11 complex; r 1342 12 complex; r 1342 13 complex; r 1342 14 complex; r 1342 15 complex; r 1342 16 complex; r 1342 17 complex; r 1342 18 complex; r 1342 19 complex; r 1342 2 complex; r 1342 20 complex; r 1342 21 complex; r 1342 22 complex; r 1342 23 complex; r 1342 24 complex; r 1342 25 complex; r 1342 26 complex; r 1342 27 complex; r 1342 28 complex; r 1342 29 complex; r 1342 3 complex; r 1342 4 complex; r 1342 5 complex; r 1342 6 complex; r 1342 7 complex; r 1342 8 complex; r 1342 9 complex; r 1343 10 fwd complex; r 1343 10 rvs complex; r 1343 11 fwd complex; r 1343 11 rvs complex; r 1343 12 fwd complex; r 1343 12 rvs complex; r 1343 13 fwd complex; r 1343 13 rvs complex; r 1343 14 fwd complex; r 1343 14 rvs complex; r 1343 15 fwd complex; r 1343 15 rvs complex; r 1343 16 fwd complex; r 1343 16 rvs complex; r 1343 17 fwd complex; r 1343 17 rvs complex; r 1343 18 fwd complex; r 1343 18 rvs complex; r 1343 19 fwd complex; r 1343 19 rvs complex; r 1343 1 fwd complex; r 1343 1 rvs complex; r 1343 20 fwd complex; r 1343 20 rvs complex; r 1343 21 fwd complex; r 1343 21 rvs complex; r 1343 22 fwd complex; r 1343 22 rvs complex; r 1343 23 fwd complex; r 1343 23 rvs complex; r 1343 24 fwd complex; r 1343 24 rvs complex; r 1343 25 fwd complex; r 1343 25 rvs complex; r 1343 2 fwd complex; r 1343 2 rvs complex; r 1343 3 fwd complex; r 1343 3 rvs complex; r 1343 4 fwd complex; r 1343 4 rvs complex; r 1343 5 fwd complex; r 1343 5 rvs complex; r 1343 6 fwd complex; r 1343 6 rvs complex; r 1343 7 fwd complex; r 1343 7 rvs complex; r 1343 8 fwd complex; r 1343 8 rvs complex; r 1343 9 fwd complex; r 1343 9 rvs complex; r 1344 10 fwd complex; r 1344 10 rvs complex; r 1344 11 fwd complex; r 1344 11 rvs complex; r 1344 12 fwd complex; r 1344 12 rvs complex; r 1344 13 fwd complex; r 1344 13 rvs complex; r 1344 14 fwd complex; r 1344 14 rvs complex; r 1344 15 fwd complex; r 1344 15 rvs complex; r 1344 16 fwd complex; r 1344 16 rvs complex; r 1344 17 fwd complex; r 1344 17 rvs complex; r 1344 18 fwd complex; r 1344 18 rvs complex; r 1344 19 fwd complex; r 1344 19 rvs complex; r 1344 1 fwd complex; r 1344 1 rvs complex; r 1344 20 fwd complex; r 1344 20 rvs complex; r 1344 21 fwd complex; r 1344 21 rvs complex; r 1344 22 fwd complex; r 1344 22 rvs complex; r 1344 23 fwd complex; r 1344 23 rvs complex; r 1344 24 fwd complex; r 1344 24 rvs complex; r 1344 25 fwd complex; r 1344 25 rvs complex; r 1344 2 fwd complex; r 1344 2 rvs complex; r 1344 3 fwd complex; r 1344 3 rvs complex; r 1344 4 fwd complex; r 1344 4 rvs complex; r 1344 5 fwd complex; r 1344 5 rvs complex; r 1344 6 fwd complex; r 1344 6 rvs complex; r 1344 7 fwd complex; r 1344 7 rvs complex; r 1344 8 fwd complex; r 1344 8 rvs complex; r 1344 9 fwd complex; r 1344 9 rvs complex; r 1345 1 complex; r 1345 10 complex; r 1345 11 complex; r 1345 12 complex; r 1345 13 complex; r 1345 14 complex; r 1345 15 complex; r 1345 16 complex; r 1345 17 complex; r 1345 18 complex; r 1345 19 complex; r 1345 2 complex; r 1345 20 complex.

Boundary reactions, cytoplasm, leaves the system: r 1345 21 complex; r 1345 22 complex; r 1345 23 complex; r 1345 3 complex; r 1345 4 complex; r 1345 5 complex; r 1345 6 complex; r 1345 7 complex; r 1345 8 complex; r 1345 9 complex; r 1346 1 fwd complex; r 1346 1 rvs complex; r 1346 2 fwd complex; r 1346 2 rvs complex; r 1346 3 fwd complex; r 1346 3 rvs complex; r 1346 4 fwd complex; r 1346 4 rvs complex; r 1346 5 fwd complex; r 1346 5 rvs complex; r 1346 6 fwd complex; r 1346 6 rvs complex; r 1346 7 fwd complex; r 1346 7 rvs complex; r 1347 1 fwd complex; r 1347 1 rvs complex; r 1347 2 fwd complex; r 1347 2 rvs complex; r 1348 1 complex; r 1348 2 complex; r 1349 complex; r 1350 10 fwd complex; r 1350 10 rvs complex; r 1350 11 fwd complex; r 1350 11 rvs complex; r 1350 12 fwd complex; r 1350 12 rvs complex; r 1350 13 fwd complex; r 1350 13 rvs complex; r 1350 14 fwd complex; r 1350 14 rvs complex; r 1350 15 fwd complex; r 1350 15 rvs complex; r 1350 16 fwd complex; r 1350 16 rvs complex; r 1350 17 fwd complex; r 1350 17 rvs complex; r 1350 18 fwd complex; r 1350 18 rvs complex; r 1350 19 fwd complex; r 1350 19 rvs complex; r 1350 1 fwd complex; r 1350 1 rvs complex; r 1350 20 fwd complex; r 1350 20 rvs complex; r 1350 21 fwd complex; r 1350 21 rvs complex; r 1350 22 fwd complex; r 1350 22 rvs complex; r 1350 23 fwd complex; r 1350 23 rvs complex; r 1350 24 fwd complex; r 1350 24 rvs complex; r 1350 25 fwd complex; r 1350 25 rvs complex; r 1350 2 fwd complex; r 1350 2 rvs complex; r 1350 3 fwd complex; r 1350 3 rvs complex; r 1350 4 fwd complex; r 1350 4 rvs complex; r 1350 5 fwd complex; r 1350 5 rvs complex; r 1350 6 fwd complex; r 1350 6 rvs complex; r 1350 7 fwd complex; r 1350 7 rvs complex; r 1350 8 fwd complex; r 1350 8 rvs complex; r 1350 9 fwd complex; r 1350 9 rvs complex; r 1351 1 complex; r 1351 2 complex; r 1351 3 complex; r 1351 4 complex; r 1351 5 complex; r 1351 6 complex; r 1352 1 fwd complex; r 1352 1 rvs complex; r 1352 2 fwd complex; r 1352 2 rvs complex; r 1353 1 complex; r 1353 2 complex; r 1353 3 complex; r 1353 4 complex; r 1354 1 complex; r 1354 10 complex; r 1354 11 complex; r 1354 12 complex; r 1354 13 complex; r 1354 14 complex; r 1354 15 complex; r 1354 16 complex; r 1354 17 complex; r 1354 18 complex; r 1354 19 complex; r 1354 2 complex; r 1354 20 complex; r 1354 21 complex; r 1354 22 complex; r 1354 23 complex; r 1354 24 complex; r 1354 25 complex; r 1354 26 complex; r 1354 27 complex; r 1354 28 complex; r 1354 29 complex; r 1354 3 complex; r 1354 30 complex; r 1354 31 complex; r 1354 4 complex; r 1354 5 complex; r 1354 6 complex; r 1354 7 complex; r 1354 8 complex; r 1354 9 complex; r 1355 10 fwd complex; r 1355 10 rvs complex; r 1355 11 fwd complex; r 1355 11 rvs complex; r 1355 12 fwd complex; r 1355 12 rvs complex; r 1355 13 fwd complex; r 1355 13 rvs complex; r 1355 14 fwd complex; r 1355 14 rvs complex; r 1355 15 fwd complex; r 1355 15 rvs complex; r 1355 16 fwd complex; r 1355 16 rvs complex; r 1355 17 fwd complex; r 1355 17 rvs complex; r 1355 18 fwd complex; r 1355 18 rvs complex; r 1355 19 fwd complex; r 1355 19 rvs complex; r 1355 1 fwd complex; r 1355 1 rvs complex; r 1355 20 fwd complex; r 1355 20 rvs complex.

Boundary reactions, cytoplasm, leaves the system: r 1355 21 fwd complex; r 1355 21 rvs complex; r 1355 22 fwd complex; r 1355 22 rvs complex; r 1355 23 fwd complex; r 1355 23 rvs complex; r 1355 24 fwd complex; r 1355 24 rvs complex; r 1355 25 fwd complex; r 1355 25 rvs complex; r 1355 2 fwd complex; r 1355 2 rvs complex; r 1355 3 fwd complex; r 1355 3 rvs complex; r 1355 4 fwd complex; r 1355 4 rvs complex; r 1355 5 fwd complex; r 1355 5 rvs complex; r 1355 6 fwd complex; r 1355 6 rvs complex; r 1355 7 fwd complex; r 1355 7 rvs complex; r 1355 8 fwd complex; r 1355 8 rvs complex; r 1355 9 fwd complex; r 1355 9 rvs complex; r 1356 1 complex; r 1356 10 complex; r 1356 11 complex; r 1356 12 complex; r 1356 13 complex; r 1356 14 complex; r 1356 15 complex; r 1356 16 complex; r 1356 17 complex; r 1356 18 complex; r 1356 19 complex; r 1356 2 complex; r 1356 20 complex; r 1356 21 complex; r 1356 22 complex; r 1356 23 complex; r 1356 24 complex; r 1356 25 complex; r 1356 26 complex; r 1356 27 complex; r 1356 28 complex; r 1356 3 complex; r 1356 4 complex; r 1356 5 complex; r 1356 6 complex; r 1356 7 complex; r 1356 8 complex; r 1356 9 complex; r 1357 1 complex; r 1357 10 complex; r 1357 11 complex; r 1357 12 complex; r 1357 13 complex; r 1357 14 complex; r 1357 15 complex; r 1357 16 complex; r 1357 17 complex; r 1357 18 complex; r 1357 19 complex; r 1357 2 complex; r 1357 20 complex; r 1357 21 complex; r 1357 22 complex; r 1357 23 complex; r 1357 24 complex; r 1357 25 complex; r 1357 26 complex; r 1357 27 complex; r 1357 28 complex; r 1357 29 complex; r 1357 3 complex; r 1357 30 complex; r 1357 31 complex; r 1357 32 complex; r 1357 4 complex; r 1357 5 complex; r 1357 6 complex; r 1357 7 complex; r 1357 8 complex; r 1357 9 complex; r 1358 1 complex; r 1358 2 complex; r 1358 3 complex; r 1359 1 complex; r 1359 10 complex; r 1359 11 complex; r 1359 12 complex; r 1359 13 complex; r 1359 14 complex; r 1359 15 complex; r 1359 2 complex; r 1359 3 complex; r 1359 4 complex; r 1359 5 complex; r 1359 6 complex; r 1359 7 complex; r 1359 8 complex; r 1359 9 complex; r 1360 10 fwd complex; r 1360 10 rvs complex; r 1360 11 fwd complex; r 1360 11 rvs complex; r 1360 12 fwd complex; r 1360 12 rvs complex; r 1360 13 fwd complex; r 1360 13 rvs complex; r 1360 1 fwd complex; r 1360 1 rvs complex; r 1360 2 fwd complex; r 1360 2 rvs complex; r 1360 3 fwd complex; r 1360 3 rvs complex; r 1360 4 fwd complex; r 1360 4 rvs complex; r 1360 5 fwd complex; r 1360 5 rvs complex; r 1360 6 fwd complex; r 1360 6 rvs complex; r 1360 7 fwd complex; r 1360 7 rvs complex; r 1360 8 fwd complex; r 1360 8 rvs complex; r 1360 9 fwd complex; r 1360 9 rvs complex; r 1361 1 complex; r 1361 10 complex; r 1361 11 complex; r 1361 12 complex; r 1361 13 complex; r 1361 14 complex; r 1361 15 complex; r 1361 16 complex; r 1361 17 complex; r 1361 18 complex; r 1361 19 complex; r 1361 2 complex; r 1361 20 complex; r 1361 21 complex; r 1361 22 complex; r 1361 23 complex; r 1361 24 complex; r 1361 25 complex; r 1361 26 complex; r 1361 27 complex.

Boundary reactions, cytoplasm, leaves the system: r 1361 28 complex; r 1361 29 complex; r 1361 3 complex; r 1361 30 complex; r 1361 31 complex; r 1361 4 complex; r 1361 5 complex; r 1361 6 complex; r 1361 7 complex; r 1361 8 complex; r 1361 9 complex; r 1362 1 complex; r 1362 10 complex; r 1362 11 complex; r 1362 12 complex; r 1362 13 complex; r 1362 14 complex; r 1362 15 complex; r 1362 16 complex; r 1362 17 complex; r 1362 18 complex; r 1362 2 complex; r 1362 3 complex; r 1362 4 complex; r 1362 5 complex; r 1362 6 complex; r 1362 7 complex; r 1362 8 complex; r 1362 9 complex; r 1363 1 complex; r 1363 10 complex; r 1363 11 complex; r 1363 12 complex; r 1363 13 complex; r 1363 14 complex; r 1363 15 complex; r 1363 16 complex; r 1363 17 complex; r 1363 18 complex; r 1363 19 complex; r 1363 2 complex; r 1363 20 complex; r 1363 21 complex; r 1363 22 complex; r 1363 23 complex; r 1363 24 complex; r 1363 25 complex; r 1363 26 complex; r 1363 27 complex; r 1363 28 complex; r 1363 29 complex; r 1363 3 complex; r 1363 30 complex; r 1363 31 complex; r 1363 32 complex; r 1363 4 complex; r 1363 5 complex; r 1363 6 complex; r 1363 7 complex; r 1363 8 complex; r 1363 9 complex; r 1364 1 complex; r 1364 10 complex; r 1364 11 complex; r 1364 12 complex; r 1364 13 complex; r 1364 14 complex; r 1364 15 complex; r 1364 16 complex; r 1364 17 complex; r 1364 18 complex; r 1364 19 complex; r 1364 2 complex; r 1364 20 complex; r 1364 21 complex; r 1364 22 complex; r 1364 23 complex; r 1364 24 complex; r 1364 25 complex; r 1364 26 complex; r 1364 27 complex; r 1364 28 complex; r 1364 29 complex; r 1364 3 complex; r 1364 30 complex; r 1364 4 complex; r 1364 5 complex; r 1364 6 complex; r 1364 7 complex; r 1364 8 complex; r 1364 9 complex; r 1365 1 complex; r 1365 10 complex; r 1365 11 complex; r 1365 12 complex; r 1365 13 complex; r 1365 14 complex; r 1365 15 complex; r 1365 16 complex; r 1365 17 complex; r 1365 18 complex; r 1365 19 complex; r 1365 2 complex; r 1365 20 complex; r 1365 21 complex; r 1365 22 complex; r 1365 23 complex; r 1365 24 complex; r 1365 25 complex; r 1365 26 complex; r 1365 27 complex; r 1365 28 complex; r 1365 29 complex; r 1365 3 complex; r 1365 30 complex; r 1365 31 complex; r 1365 32 complex; r 1365 33 complex; r 1365 4 complex; r 1365 5 complex; r 1365 6 complex; r 1365 7 complex; r 1365 8 complex; r 1365 9 complex; r 1366 1 complex; r 1366 2 complex; r 1367 1 complex; r 1367 10 complex; r 1367 11 complex; r 1367 12 complex; r 1367 13 complex; r 1367 14 complex; r 1367 15 complex; r 1367 16 complex; r 1367 17 complex; r 1367 18 complex; r 1367 19 complex; r 1367 2 complex; r 1367 20 complex; r 1367 21 complex; r 1367 22 complex; r 1367 23 complex; r 1367 24 complex; r 1367 25 complex; r 1367 26 complex; r 1367 27 complex; r 1367 28 complex; r 1367 29 complex; r 1367 3 complex; r 1367 30 complex.

Boundary reactions, cytoplasm, leaves the system: r 1367 31 complex; r 1367 32 complex; r 1367 4 complex; r 1367 5 complex; r 1367 6 complex; r 1367 7 complex; r 1367 8 complex; r 1367 9 complex; r 1368 1 complex; r 1368 10 complex; r 1368 11 complex; r 1368 12 complex; r 1368 13 complex; r 1368 14 complex; r 1368 15 complex; r 1368 16 complex; r 1368 17 complex; r 1368 18 complex; r 1368 19 complex; r 1368 2 complex; r 1368 20 complex; r 1368 21 complex; r 1368 22 complex; r 1368 23 complex; r 1368 24 complex; r 1368 25 complex; r 1368 26 complex; r 1368 27 complex; r 1368 28 complex; r 1368 29 complex; r 1368 3 complex; r 1368 30 complex; r 1368 4 complex; r 1368 5 complex; r 1368 6 complex; r 1368 7 complex; r 1368 8 complex; r 1368 9 complex; r 1369 1 complex; r 1369 10 complex; r 1369 11 complex; r 1369 12 complex; r 1369 13 complex; r 1369 14 complex; r 1369 15 complex; r 1369 16 complex; r 1369 17 complex; r 1369 18 complex; r 1369 19 complex; r 1369 2 complex; r 1369 20 complex; r 1369 21 complex; r 1369 22 complex; r 1369 23 complex; r 1369 24 complex; r 1369 25 complex; r 1369 26 complex; r 1369 27 complex; r 1369 28 complex; r 1369 29 complex; r 1369 3 complex; r 1369 30 complex; r 1369 31 complex; r 1369 4 complex; r 1369 5 complex; r 1369 6 complex; r 1369 7 complex; r 1369 8 complex; r 1369 9 complex; r 1370 1 complex; r 1370 10 complex; r 1370 11 complex; r 1370 12 complex; r 1370 13 complex; r 1370 14 complex; r 1370 15 complex; r 1370 16 complex; r 1370 2 complex; r 1370 3 complex; r 1370 4 complex; r 1370 5 complex; r 1370 6 complex; r 1370 7 complex; r 1370 8 complex; r 1370 9 complex; r 1371 1 complex; r 1371 10 complex; r 1371 11 complex; r 1371 12 complex; r 1371 13 complex; r 1371 14 complex; r 1371 15 complex; r 1371 16 complex; r 1371 17 complex; r 1371 18 complex; r 1371 19 complex; r 1371 2 complex; r 1371 20 complex; r 1371 21 complex; r 1371 22 complex; r 1371 23 complex; r 1371 24 complex; r 1371 25 complex; r 1371 26 complex; r 1371 27 complex; r 1371 28 complex; r 1371 29 complex; r 1371 3 complex; r 1371 30 complex; r 1371 31 complex; r 1371 4 complex; r 1371 5 complex; r 1371 6 complex; r 1371 7 complex; r 1371 8 complex; r 1371 9 complex; r 1372 1 fwd complex; r 1372 1 rvs complex; r 1372 2 fwd complex; r 1372 2 rvs complex; r 1373 1 complex; r 1373 10 complex; r 1373 11 complex; r 1373 12 complex; r 1373 13 complex; r 1373 14 complex; r 1373 15 complex; r 1373 16 complex; r 1373 17 complex; r 1373 18 complex; r 1373 19 complex; r 1373 2 complex; r 1373 20 complex; r 1373 21 complex; r 1373 22 complex; r 1373 23 complex; r 1373 24 complex; r 1373 25 complex; r 1373 26 complex; r 1373 27 complex; r 1373 28 complex; r 1373 29 complex; r 1373 3 complex; r 1373 30 complex; r 1373 31 complex; r 1373 4 complex; r 1373 5 complex; r 1373 6 complex; r 1373 7 complex; r 1373 8 complex.

Boundary reactions, cytoplasm, leaves the system: r 1373 9 complex; r 1374 1 complex; r 1374 10 complex; r 1374 11 complex; r 1374 12 complex; r 1374 13 complex; r 1374 14 complex; r 1374 15 complex; r 1374 16 complex; r 1374 17 complex; r 1374 18 complex; r 1374 19 complex; r 1374 2 complex; r 1374 20 complex; r 1374 21 complex; r 1374 22 complex; r 1374 23 complex; r 1374 24 complex; r 1374 25 complex; r 1374 26 complex; r 1374 27 complex; r 1374 28 complex; r 1374 29 complex; r 1374 3 complex; r 1374 4 complex; r 1374 5 complex; r 1374 6 complex; r 1374 7 complex; r 1374 8 complex; r 1374 9 complex; r 1375 1 complex; r 1375 10 complex; r 1375 11 complex; r 1375 12 complex; r 1375 13 complex; r 1375 14 complex; r 1375 15 complex; r 1375 16 complex; r 1375 17 complex; r 1375 18 complex; r 1375 19 complex; r 1375 2 complex; r 1375 20 complex; r 1375 21 complex; r 1375 22 complex; r 1375 23 complex; r 1375 24 complex; r 1375 25 complex; r 1375 26 complex; r 1375 27 complex; r 1375 28 complex; r 1375 29 complex; r 1375 3 complex; r 1375 30 complex; r 1375 31 complex; r 1375 4 complex; r 1375 5 complex; r 1375 6 complex; r 1375 7 complex; r 1375 8 complex; r 1375 9 complex; r 1376 1 complex; r 1376 10 complex; r 1376 11 complex; r 1376 12 complex; r 1376 13 complex; r 1376 14 complex; r 1376 15 complex; r 1376 16 complex; r 1376 17 complex; r 1376 18 complex; r 1376 19 complex; r 1376 2 complex; r 1376 20 complex; r 1376 21 complex; r 1376 22 complex; r 1376 23 complex; r 1376 24 complex; r 1376 25 complex; r 1376 26 complex; r 1376 27 complex; r 1376 28 complex; r 1376 29 complex; r 1376 3 complex; r 1376 30 complex; r 1376 4 complex; r 1376 5 complex; r 1376 6 complex; r 1376 7 complex; r 1376 8 complex; r 1376 9 complex; r 1377 1 complex; r 1377 10 complex; r 1377 11 complex; r 1377 12 complex; r 1377 13 complex; r 1377 14 complex; r 1377 15 complex; r 1377 16 complex; r 1377 17 complex; r 1377 18 complex; r 1377 19 complex; r 1377 2 complex; r 1377 20 complex; r 1377 21 complex; r 1377 22 complex; r 1377 23 complex; r 1377 24 complex; r 1377 25 complex; r 1377 26 complex; r 1377 27 complex; r 1377 28 complex; r 1377 29 complex; r 1377 3 complex; r 1377 30 complex; r 1377 31 complex; r 1377 32 complex; r 1377 4 complex; r 1377 5 complex; r 1377 6 complex; r 1377 7 complex; r 1377 8 complex; r 1377 9 complex; r 1378 1 complex; r 1378 10 complex; r 1378 11 complex; r 1378 12 complex; r 1378 13 complex; r 1378 14 complex; r 1378 15 complex; r 1378 16 complex; r 1378 17 complex; r 1378 18 complex; r 1378 19 complex; r 1378 2 complex; r 1378 20 complex; r 1378 21 complex; r 1378 22 complex; r 1378 23 complex; r 1378 24 complex; r 1378 25 complex; r 1378 26 complex; r 1378 27 complex; r 1378 28 complex; r 1378 29 complex; r 1378 3 complex; r 1378 30 complex; r 1378 31 complex; r 1378 32 complex; r 1378 4 complex.